Cholesterol metabolism in Streptococcus agalactiae CCUG 45061
Subsystem of AGORA2 Streptococcus agalactiae CCUG 45061, a genome-scale metabolic model of Streptococcus agalactiae CCUG 45061, version 2.01. It holds 4 reactions and 3 genes.

- Dimethylallyl diphosphate + Isopentenyl diphosphate → Geranyl diphosphate + Diphosphate in the cytosol. Dimethylallyltranstransferase (EC 2.5.1.1), encoded by unknown genes and SAG0075_RS112620 and unknown gene.
- Geranyl diphosphate + Isopentenyl diphosphate → Farnesyl diphosphate + Diphosphate in the cytosol. Geranyltranstransferase (EC 2.5.1.10), encoded by unknown genes and SAG0075_RS112620) or SAG0075_RS112620.
- Farnesyl diphosphate + Isopentenyl diphosphate → 2-trans,6-trans,10-trans-geranylgeranyl diphosphate(3-) + Diphosphate in the cytosol. Farnesyltranstransferase (EC 2.5.1.29), encoded by SAG0075_RS120040.
- Farnesyl diphosphate + Isopentenyl diphosphate → Diphosphate + trans,trans,cis-Geranylgeranyl diphosphate in the cytosol. Farnesyltranstransferase (Trans, Trans, Cis-Geranylgeranyl Diphosphate-Generating) (EC 2.5.1.-), encoded by SAG0075_RS118080.